GCA_013393365.1 (dienerlab/2026_strain_course): CMP-legionaminate biosynthesis I
Organism: an organism or community that the file does not name
3 reactions and 2 genes.

- L-Glutamine + D-fructose-6-phosphate <-> L-Glutamate + D-Glucosamine phosphate in the cytosol. L-glutamine:D-fructose-6-phosphate isomerase (deaminating) (EC 2.6.1.16), encoded by AP022321_1_288.
- L-Glutamine + 6-O-phosphonato-beta-D-fructofuranose <-> L-Glutamate + D-Glucosamine phosphate in the cytosol. L-glutamine:D-fructose-6-phosphate isomerase (deaminating) (EC 2.6.1.16), encoded by AP022321_1_288.
- D-Glucosamine1-phosphate <-> D-Glucosamine phosphate in the cytosol. D-Glucosamine 1-phosphate 1,6-phosphomutase (EC 5.4.2.10), encoded by AP022321_1_280.